Fatty Acid Degradation in Actinomyces neuii subsp neuii DSM 8576
Subsystem of EMBL GEMs Actinomyces neuii subsp neuii DSM 8576, a genome-scale metabolic model of Actinomyces neuii subsp neuii DSM 8576. It holds 3 reactions and 4 genes.
The model file names no subsystems; reactions are grouped by the subsystem or pathway that their identifiers have in BiGG, VMH, KEGG or MetaCyc, so a group may be only a fragment of its pathway.

reaction | equation | compartment | EC | gene rule | PMID
Acyl-CoA dehydrogenase (butanoyl-CoA) | Crotonoyl-CoA + H+ + NADH => Butanoyl-CoA + NAD+ | cytosol | 1.3.99.2 | WP_024330680.1 or WP_024330862.1 | -
Acyl-CoA dehydrogenase (hexanoyl-CoA) | H+ + Trans-Hex-2-enoyl-CoA + NADH => Hexanoyl-CoA (n-C6:0CoA) + NAD+ | cytosol | 1.3.1.44 | WP_024330680.1 or WP_024330862.1 | -
Fatty acid  CoA ligase  tetradecanoate | ATP + CoA + Tetradecanoate (n-C14:0) => AMP + Diphosphate + Tetradecanoyl-CoA (n-C14:0CoA) | cytosol | - | WP_024331501.1 or WP_024331527.1 | -